One subsystem of Path2Models BMID000000140545, a genome-scale metabolic model of Haloferax volcanii (strain ATCC 29605 / DSM 3757 / JCM 8879 / NBRC 14742 / NCIMB 2012 / VKM B-1768 / DS2): 21 reactions and 32 genes.
The model assigns no subsystems; reactions are grouped by the KEGG pathway of their KEGG reaction, so a group may be only a fragment of its pathway. Arrows are two-way because the pipeline did not curate directions.

1. UDP-glucose:NAD+ 6-oxidoreductase, EC 1.1.1.22
   H2O + UDP-D-glucose(2-) + 2 NAD(+) <-> 3 H(+) + 2 NADH(2-) + UDP-alpha-D-glucuronate(3-)  (intracellular)
   Genes: aglM or MetaCyc_GCOK_1534_MONOMER

2. UDP-N-acetyl-D-mannosamine:NAD+ 1-oxidoreductase, EC 1.1.1.336
   H2O + 2 NAD(+) + UDP-N-acetyl-alpha-D-mannosamine <-> 3 H(+) + 2 NADH(2-) + UDP-N-acetyl-alpha-D-mannosaminouronate  (intracellular)
   Genes: HVO_RS02825

3. UDP-glucose 4-epimerase, EC 5.1.3.2
   UDP-D-glucose(2-) <-> UDP-alpha-D-galactose  (intracellular)
   Genes: HVO_RS10335 or HVO_RS12275 or MetaCyc_GCOK_3552_MONOMER or MetaCyc_GCOK_334_MONOMER or MetaCyc_GCOK_1175_MONOMER or MetaCyc_GCOK_1579_MONOMER or MetaCyc_GCOK_2040_MONOMER or MetaCyc_GCOK_2059_MONOMER

4. ATP:D-galactose 1-phosphotransferase, EC 2.7.1.6
   H(+) + alpha-D-galactose 1-phosphate(2-) + ADP <-> ATP + D-galactopyranose  (intracellular)
   Genes: galK

5. UDP-N-acetyl-D-glucosamine 2-epimerase, EC 3.2.1.-, 3.2.1.183, 5.1.3.14
   H2O + UDP-N-acetyl-alpha-D-glucosamine(2-) <-> H(+) + UDP + N-acetyl-alpha-D-mannosamine  (intracellular)
   Genes: wecB or MetaCyc_GCOK_3241_MONOMER

6. UDP-N-acetyl-D-glucosamine 2-epimerase, EC 5.1.3.14
   UDP-N-acetyl-alpha-D-glucosamine(2-) <-> UDP-N-acetyl-alpha-D-mannosamine  (intracellular)
   Genes: wecB or MetaCyc_GCOK_3241_MONOMER

7. alpha-D-Glucose 6-phosphate ketol-isomerase, EC 5.3.1.9
   beta-D-fructofuranose 6-phosphate(2-) <-> alpha-D-glucose 6-phosphate(2-)  (intracellular)
   Genes: HVO_RS14135 or MetaCyc_GCOK_1966_MONOMER

8. alpha-D-Glucose 1-phosphate 1,6-phosphomutase, EC 5.4.2.10, 5.4.2.2, 5.4.2.5, 5.4.2.6, 5.4.2.8
   alpha-D-glucose 6-phosphate(2-) <-> alpha-D-glucose 1-phosphate(2-)  (intracellular)
   Genes: glmM or MetaCyc_GCOK_3622_MONOMER or MetaCyc_GCOK_203_MONOMER

9. UTP:alpha-D-glucose-1-phosphate uridylyltransferase, EC 2.7.7.9
   H(+) + diphosphate(3-) + UDP-D-glucose(2-) <-> H(+) + UTP (3-) + alpha-D-glucose 1-phosphate(2-)  (intracellular)
   Genes: MetaCyc_GCOK_1530_MONOMER

10. UTP:N-acetyl-alpha-D-glucosamine-1-phosphate uridylyltransferase, EC 2.7.7.23
   H(+) + diphosphate(3-) + UDP-N-acetyl-alpha-D-glucosamine(2-) <-> H(+) + UTP (3-) + N-acetyl-alpha-D-glucosamine 1-phosphate(2-)  (intracellular)
   Genes: glmU or MetaCyc_GCOK_3968_MONOMER

11. Acetyl-CoA:D-glucosamine-1-phosphate N-acetyltransferase, EC 2.3.1.157
   H(+) + CoA + N-acetyl-alpha-D-glucosamine 1-phosphate(2-) <-> acetyl-CoA(4-) + alpha-D-glucosamine 1-phosphate(1-)  (intracellular)
   Genes: glmU or MetaCyc_GCOK_3615_MONOMER

12. D-Glucosamine 1-phosphate 1,6-phosphomutase, EC 5.4.2.10, 5.4.2.2
   alpha-D-glucosamine 1-phosphate(1-) <-> 2-ammonio-2-deoxy-D-glucopyranose 6-phosphate(1-)  (intracellular)
   Genes: glmM or MetaCyc_GCOK_3622_MONOMER

13. L-glutamine:D-fructose-6-phosphate isomerase (deaminating), EC 2.6.1.16
   L-glutamine zwitterion + beta-D-fructofuranose 6-phosphate(2-) <-> 2-ammonio-2-deoxy-D-glucopyranose 6-phosphate(1-) + L-glutamate  (intracellular)
   Genes: glmS or HVO_RS15255 or MetaCyc_GCOK_3614_MONOMER

14. D-glucosamine-6-phosphate aminohydrolase (ketol isomerizing), EC 3.5.99.6
   H2O + 2-ammonio-2-deoxy-D-glucopyranose 6-phosphate(1-) <-> NH4(+) + beta-D-fructofuranose 6-phosphate(2-)  (intracellular)
   Genes: HVO_RS15255 or glmS

15. D-mannose-6-phosphate aldose-ketose-isomerase, EC 5.3.1.8
   beta-D-fructofuranose 6-phosphate(2-) <-> D-mannopyranose 6-phosphate(2-)  (intracellular)
   Genes: MetaCyc_GCOK_300_MONOMER

16. D-mannose 6-phosphate 1,6-phosphomutase, EC 5.4.2.8
   alpha-D-mannose 1-phosphate(2-) <-> D-mannopyranose 6-phosphate(2-)  (intracellular)
   Genes: glmM or MetaCyc_GCOK_3622_MONOMER or MetaCyc_GCOK_203_MONOMER or MetaCyc_GCOK_1406_MONOMER or MetaCyc_GCOK_2995_MONOMER

17. ATP:alpha-D-glucose 6-phosphotransferase, EC 2.7.1.1, 2.7.1.2
   H(+) + alpha-D-glucose 6-phosphate(2-) + ADP <-> ATP + alpha-D-glucose  (intracellular)
   Genes: HVO_RS06645

18. Polyphosphate:D-glucose 6-phosphotransferase, EC 2.7.1.63
   an oligophosphate + alpha-D-glucose <-> an oligophosphate + alpha-D-glucose 6-phosphate(2-)  (intracellular)
   Genes: HVO_RS06645

19. GTP:alpha-D-mannose-1-phosphate guanylyltransferase, EC 2.7.7.13
   H(+) + GTP + alpha-D-mannose 1-phosphate(2-) <-> diphosphate(3-) + GDP-alpha-D-mannose  (intracellular)
   Genes: HVO_RS06120

20. GDP:D-mannose-1-phosphate guanylyltransferase, EC 2.7.7.22
   H(+) + GDP-alpha-D-mannose + phosphate <-> H(+) + GDP(2-) + alpha-D-mannose 1-phosphate(2-)  (intracellular)
   Genes: HVO_RS06120 or MetaCyc_GCOK_300_MONOMER

21. alpha-L-arabinan arabinofuranohydrolase, EC 3.2.1.55
   H2O + Arabinan <-> L-arabinopyranose + Arabinan  (intracellular)
   Genes: HVO_RS01145

Subsystem: Amino sugar and nucleotide sugar metabolism